One subsystem of filtered-Reactions.tbl (DriesClose/Validation-PaRMMoSaHN), a genome-scale metabolic model of an organism or community that the file does not name: 3 reactions and 4 genes.

1. ATP:D-Gluconate 6-phosphotransferase, EC 2.7.1.12
   ATP + GLCN => H+ + ADP + 6-Phospho-D-gluconate  (cytosol)
   Genes: BPNJPA_03025 or BPNJPA_12315 or BPNJPA_13040

2. D-Gluconate:NAD+ 5-oxidoreductase, EC 1.1.1.69
   NAD + GLCN <=> H+ + NADH + 5-Dehydrogluconate  (cytosol)
   Genes: BPNJPA_12635

3. D-Gluconate:NADP+ 5-oxidoreductase, EC 1.1.1.69
   NADP + GLCN <=> H+ + NADPH + 5-Dehydrogluconate  (cytosol)
   Genes: BPNJPA_12635

Genes: BPNJPA_03025, BPNJPA_12315, BPNJPA_13040, BPNJPA_12635

Subsystem: L-idonate degradation